A KEGG organism pathway
Organism: Chromobacterium sp. ATCC 53434 (Prokaryotes > Bacteria > Betaproteobacteria > Chromobacterium) (part 2 of 2)
The steps and any description are KEGG's general ones. This genome's genes are matched to them by orthology.

[Further reactions]
- Pyruvate + Succinate semialdehyde <=> 2,4-Dihydroxyhept-2-enedioate. Succinate semialdehyde + Pyruvate <=> 2,4-Dihydroxyhept-2-enedioate (R01647, EC 4.1.2.52). Catalysed by 4-hydroxy-2-oxoheptanedioate aldolase: CXB49_11475.
- Succinate semialdehyde <=> Succinate. Succinate semialdehyde + NAD+ + H2O <=> Succinate + NADH + H+ (R00713, EC 1.2.1.16, 1.2.1.24). Catalysed by succinate-semialdehyde dehydrogenase / glutarate-semialdehyde dehydrogenase: CXB49_01710; succinate-semialdehyde dehydrogenase: CXB49_18345.
- Succinate semialdehyde <=> Succinate. Succinate semialdehyde + NADP+ + H2O <=> Succinate + NADPH + H+ (R00714, EC 1.2.1.16, 1.2.1.79). Catalysed by succinate-semialdehyde dehydrogenase / glutarate-semialdehyde dehydrogenase: CXB49_01710; succinate-semialdehyde dehydrogenase: CXB49_18345.
- (S)-3-Hydroxybutanoyl-CoA <=> Acetoacetyl-CoA. (S)-3-Hydroxybutanoyl-CoA + NADP+ <=> Acetoacetyl-CoA + NADPH + H+ (R01976, EC 1.1.1.157). Catalysed by 3-hydroxybutyryl-CoA dehydrogenase: CXB49_12135.
- 2-Hydroxymuconate semialdehyde <=> 3-Carboxy-2-hydroxymuconate semialdehyde. 2-Hydroxymuconate semialdehyde + CO2 <=> 3-Carboxy-2-hydroxymuconate semialdehyde (R02763, EC 4.1.1.-). Catalysed by HCOMODA/2-hydroxy-3-carboxy-muconic semialdehyde decarboxylase: CXB49_03830.
- L-Glutamate <=> L-Glutamine. 2 L-Glutamate + NADP+ <=> L-Glutamine + 2-Oxoglutarate + NADPH + H+ (R00114, EC 1.4.1.13). Catalysed by glutamate synthase (NADPH) large chain: CXB49_18085; glutamate synthase (NADPH) small chain: CXB49_18080.
- L-Glutamate <=> 2-Oxoglutarate. L-Glutamate + NAD+ + H2O <=> 2-Oxoglutarate + Ammonia + NADH + H+ (R00243, EC 1.4.1.2). Catalysed by glutamate dehydrogenase: CXB49_06060.
- 2-Oxoglutarate <=> Succinyl-CoA. 2-Oxoglutarate + CoA + NAD+ <=> Succinyl-CoA + CO2 + NADH + H+ (R08549, EC 1.2.1.105). Catalysed by 2-oxoglutarate dehydrogenase E1 component: sucA (CXB49_16830); dihydrolipoyl dehydrogenase: CXB49_08830, lpdA; 2-oxoglutarate dehydrogenase E2 component (dihydrolipoamide succinyltransferase): CXB49_16825.
- 4-Aminobutanoate <=> Succinate semialdehyde. 4-Aminobutanoate + 2-Oxoglutarate <=> Succinate semialdehyde + L-Glutamate (R01648, EC 2.6.1.19). Catalysed by 4-aminobutyrate aminotransferase: gabT (CXB49_01715).
- L-Glutamate <=> L-Glutamyl-tRNA(Glu). tRNA(Glu) + L-Glutamate + ATP <=> L-Glutamyl-tRNA(Glu) + Diphosphate + AMP (R05578, EC 6.1.1.17). Catalysed by glutamyl-tRNA synthetase: CXB49_12675.
- L-Glutamyl-tRNA(Glu) <=> (S)-4-Amino-5-oxopentanoate. L-Glutamyl-tRNA(Glu) + NADPH + H+ <=> (S)-4-Amino-5-oxopentanoate + tRNA(Glu) + NADP+ (R04109, EC 1.2.1.70). Catalysed by glutamyl-tRNA reductase: CXB49_20130.
- (S)-4-Amino-5-oxopentanoate <=> 5-Aminolevulinate. 5-Aminolevulinate <=> (S)-4-Amino-5-oxopentanoate (R02272, EC 5.4.3.8). Catalysed by glutamate-1-semialdehyde 2,1-aminomutase: hemL (CXB49_20360).
- 5-Aminolevulinate <=> Porphobilinogen. 2 5-Aminolevulinate <=> Porphobilinogen + 2 H2O (R00036, EC 4.2.1.24). Catalysed by porphobilinogen synthase: CXB49_14180.
- Porphobilinogen <=> Hydroxymethylbilane. 4 Porphobilinogen + H2O <=> Hydroxymethylbilane + 4 Ammonia (R00084, EC 2.5.1.61). Catalysed by hydroxymethylbilane synthase: CXB49_20430.
- Hydroxymethylbilane <=> Uroporphyrinogen III. Hydroxymethylbilane <=> Uroporphyrinogen III + H2O (R03165, EC 4.2.1.75). Catalysed by uroporphyrinogen-III synthase: CXB49_20440.
- Uroporphyrinogen III <=> Precorrin 2. 2 S-Adenosyl-L-methionine + Uroporphyrinogen III <=> 2 S-Adenosyl-L-homocysteine + Precorrin 2 (R03194, EC 2.1.1.107). Catalysed by uroporphyrin-III C-methyltransferase / precorrin-2 dehydrogenase / sirohydrochlorin ferrochelatase: cobA (CXB49_00920); uroporphyrin-III C-methyltransferase: cobA (CXB49_14670); uroporphyrin-III C-methyltransferase: CXB49_20445.
- Precorrin 2 <=> Sirohydrochlorin. Precorrin 2 + NAD+ <=> Sirohydrochlorin + NADH + H+ (R03947, EC 1.3.1.76). Catalysed by uroporphyrin-III C-methyltransferase / precorrin-2 dehydrogenase / sirohydrochlorin ferrochelatase: cobA.
- Isocitrate <=> Glyoxylate. Isocitrate <=> Succinate + Glyoxylate (R00479, EC 4.1.3.1). Catalysed by isocitrate/methylisocitrate lyase: CXB49_14205.
- 3-Phospho-D-glycerate <=> 3-Phosphonooxypyruvate. 3-Phospho-D-glycerate + NAD+ <=> 3-Phosphonooxypyruvate + NADH + H+ (R01513, EC 1.1.1.95). Catalysed by D-3-phosphoglycerate dehydrogenase / 2-oxoglutarate reductase: CXB49_19135.
- D-Fructose 6-phosphate <=> D-Fructose 1,6-bisphosphate. Diphosphate + D-Fructose 6-phosphate <=> Orthophosphate + D-Fructose 1,6-bisphosphate (R00764, EC 2.7.1.90). Catalysed by ATP-dependent phosphofructokinase / diphosphate-dependent phosphofructokinase: CXB49_13690.
- D-Ribose 5-phosphate <=> 5-Phospho-alpha-D-ribose 1-diphosphate. ATP + D-Ribose 5-phosphate <=> AMP + 5-Phospho-alpha-D-ribose 1-diphosphate (R01049, EC 2.7.6.1). Catalysed by ribose-phosphate pyrophosphokinase: CXB49_18165, CXB49_20050.
- L-Lysine <=> N6-Hydroxy-L-lysine. L-Lysine + Oxygen + NADPH + H+ <=> N6-Hydroxy-L-lysine + NADP+ + H2O (R00448, EC 1.14.13.59). Catalysed by lysine N6-hydroxylase: CXB49_00465.
- N6-Hydroxy-L-lysine <=> N6-Acetyl-N6-hydroxy-L-lysine. Acetyl-CoA + N6-Hydroxy-L-lysine <=> CoA + N6-Acetyl-N6-hydroxy-L-lysine (R03168, EC 2.3.1.102). Catalysed by acetyl CoA:N6-hydroxylysine acetyl transferase: CXB49_00475.
- N6-Acetyl-N6-hydroxy-L-lysine <=> N2-Citryl-N6-acetyl-N6-hydroxy-L-lysine. Citrate + N6-Acetyl-N6-hydroxy-L-lysine + ATP <=> N2-Citryl-N6-acetyl-N6-hydroxy-L-lysine + AMP + Diphosphate (R10090, EC 6.3.2.38). Catalysed by N2-citryl-N6-acetyl-N6-hydroxylysine synthase: CXB49_00480.
- N2-Citryl-N6-acetyl-N6-hydroxy-L-lysine <=> Aerobactin. N2-Citryl-N6-acetyl-N6-hydroxy-L-lysine + N6-Acetyl-N6-hydroxy-L-lysine + ATP <=> Aerobactin + AMP + Diphosphate (R10091, EC 6.3.2.39). Catalysed by aerobactin synthase: CXB49_00470.
- L-Serine <=> O-Acetyl-L-serine. L-Serine + Acetyl-CoA <=> O-Acetyl-L-serine + CoA (R00586, EC 2.3.1.30). Catalysed by serine O-acetyltransferase: cysE (CXB49_20480).
- Hydrogen sulfide + O-Acetyl-L-serine <=> Acetate + L-Cysteine. O-Acetyl-L-serine + Hydrogen sulfide <=> L-Cysteine + Acetate (R00897, EC 2.5.1.47). Catalysed by cysteine synthase: cysK (CXB49_03555).
- L-Serine <=> 5,10-Methylenetetrahydromethanopterin. L-Serine + 5,6,7,8-Tetrahydromethanopterin <=> 5,10-Methylenetetrahydromethanopterin + Glycine + H2O (R09099, EC 2.1.2.1). Catalysed by glycine hydroxymethyltransferase: glyA.
- 2-Phospho-D-glycerate <=> 3-Phospho-D-glycerate (R01518, EC 5.4.2.11, 5.4.2.12). Catalysed by 2,3-bisphosphoglycerate-independent phosphoglycerate mutase: CXB49_04820; 2,3-bisphosphoglycerate-dependent phosphoglycerate mutase: CXB49_05410.
- alpha-D-Glucose 6-phosphate <=> beta-D-Fructose 6-phosphate (R02740, EC 5.3.1.9). Catalysed by glucose-6-phosphate isomerase: CXB49_10160, CXB49_20310.
- Homogentisate <=> 4-Maleylacetoacetate. Homogentisate + Oxygen <=> 4-Maleylacetoacetate (R02519, EC 1.13.11.5). Catalysed by homogentisate 1,2-dioxygenase: CXB49_17415.
- 4-Maleylacetoacetate <=> 4-Fumarylacetoacetate (R03181, EC 5.2.1.2). Catalysed by maleylacetoacetate isomerase: maiA (CXB49_17405).
- Benzene-1,2,4-triol <=> 2-Maleylacetate. Benzene-1,2,4-triol + Oxygen <=> 2-Maleylacetate (R03891, EC 1.13.11.37). Catalysed by hydroxyquinol 1,2-dioxygenase: CXB49_05325.
- Benzene-1,2,4-triol <=> 3-Hydroxy-cis,cis-muconate. Benzene-1,2,4-triol + Oxygen <=> 3-Hydroxy-cis,cis-muconate (R04061, EC 1.13.11.37). Catalysed by hydroxyquinol 1,2-dioxygenase: CXB49_05325.
- 4-Hydroxybenzoate <=> Phenol. 4-Hydroxybenzoate <=> Phenol + CO2 (R01238, EC 4.1.1.61). Catalysed by flavin prenyltransferase: CXB49_04890.
- 2,3-Dihydroxybenzoate <=> 3-Carboxy-2-hydroxymuconate semialdehyde. 2,3-Dihydroxybenzoate + Oxygen <=> 3-Carboxy-2-hydroxymuconate semialdehyde (R01507, EC 1.13.11.14). Catalysed by 2,3-dihydroxy-p-cumate/2,3-dihydroxybenzoate 3,4-dioxygenase: CXB49_03825.
- S-(Hydroxymethyl)glutathione <=> S-Formylglutathione. S-(Hydroxymethyl)glutathione + NAD+ <=> S-Formylglutathione + NADH + H+ (R06983, EC 1.1.1.284). Catalysed by S-(hydroxymethyl)glutathione dehydrogenase / alcohol dehydrogenase: CXB49_00600.
- S-Formylglutathione <=> Formate. S-Formylglutathione + H2O <=> Formate + Glutathione (R00527, EC 3.1.2.12). Catalysed by S-formylglutathione hydrolase: fghA (CXB49_00595).
- D-Gluconic acid <=> 6-Phospho-D-gluconate. ATP + D-Gluconic acid <=> ADP + 6-Phospho-D-gluconate (R01737, EC 2.7.1.12). Catalysed by gluconokinase: CXB49_06750.
- D-Gluconic acid <=> 2-Keto-D-gluconic acid. D-Gluconic acid + FAD <=> 2-Keto-D-gluconic acid + FADH2 (R01741, EC 1.1.99.3). Catalysed by gluconate 2-dehydrogenase (acceptor) , cytochrome c subunit: CXB49_06225.
- L-Aspartate 4-semialdehyde <=> (2S,4S)-4-Hydroxy-2,3,4,5-tetrahydrodipicolinate. L-Aspartate 4-semialdehyde + Pyruvate <=> (2S,4S)-4-Hydroxy-2,3,4,5-tetrahydrodipicolinate + H2O (R10147, EC 4.3.3.7). Catalysed by 4-hydroxy-tetrahydrodipicolinate synthase: CXB49_03450, dapA (CXB49_12345).
- 3-Hydroxypimeloyl-CoA <=> 3-Oxopimeloyl-CoA. 3-Hydroxypimeloyl-CoA + NAD+ <=> 3-Oxopimeloyl-CoA + NADH + H+ (R05305, EC 1.1.1.35). Catalysed by 3-hydroxyacyl-CoA dehydrogenase: CXB49_08140.
- 3-Oxopimeloyl-CoA <=> Glutaryl-CoA. 3-Oxopimeloyl-CoA + CoA <=> Glutaryl-CoA + Acetyl-CoA (R05586, EC 2.3.1.16). Catalysed by acetyl-CoA acyltransferase: CXB49_08145.
- Ammonia <=> L-Glutamine. ATP + L-Glutamate + Ammonia <=> ADP + Orthophosphate + L-Glutamine (R00253, EC 6.3.1.2). Catalysed by glutamine synthetase: glnA (CXB49_03400), CXB49_08665, CXB49_15205, CXB49_19425.
- Acrylic acid <=> Acrylamide. Acrylic acid + Ammonia <=> Acrylamide + H2O (R05551, EC 3.5.1.4). Catalysed by amidase: CXB49_01515, CXB49_04030.
- 3'-Phosphoadenylyl sulfate <=> Adenylyl sulfate. 3'-Phosphoadenylyl sulfate + H2O <=> Adenylyl sulfate + Orthophosphate (R00508, EC 3.1.3.7). Catalysed by 3'(2'), 5'-bisphosphate nucleotidase: CXB49_14625.
- O-Succinyl-L-homoserine + Hydrogen sulfide <=> L-Homocysteine + Succinate (R01288, EC 2.5.1.48, 2.5.1.-). Catalysed by cystathionine gamma-synthase: CXB49_18125; O-succinylhomoserine sulfhydrylase: CXB49_08115.
- 3-Oxoadipate <=> 2-Maleylacetate. 3-Oxoadipate + NAD+ <=> 2-Maleylacetate + NADH + H+ (R02988, EC 1.3.1.32). Catalysed by maleylacetate reductase: CXB49_05330.
- 3-Oxoadipate <=> 2-Maleylacetate. 3-Oxoadipate + NADP+ <=> 2-Maleylacetate + NADPH + H+ (R02989, EC 1.3.1.32). Catalysed by maleylacetate reductase: CXB49_05330.
- 3-Oxoadipate <=> 3-Oxoadipyl-CoA. Succinyl-CoA + 3-Oxoadipate <=> Succinate + 3-Oxoadipyl-CoA (R02990, EC 2.8.3.6). Catalysed by 3-oxoadipate CoA-transferase, alpha subunit: CXB49_05345; 3-oxoadipate CoA-transferase, beta subunit: CXB49_05350.
- Thiosulfate <=> Sulfite. Thiosulfate + Cyanide ion <=> Sulfite + Thiocyanate (R01931, EC 2.8.1.1). Catalysed by thiosulfate/3-mercaptopyruvate sulfurtransferase: CXB49_19165.
- Carbamoyl phosphate <=> Ammonia + CO2. ATP + Ammonia + HCO3- <=> ADP + Carbamoyl phosphate + H2O (R00150, EC 2.7.2.2). Catalysed by carbamate kinase: arcC (CXB49_02385).
- D-Glucose 1-phosphate <=> UDP-glucose. UTP + D-Glucose 1-phosphate <=> Diphosphate + UDP-glucose (R00289, EC 2.7.7.9). Catalysed by UTP--glucose-1-phosphate uridylyltransferase: galU (CXB49_01840).
- UDP-glucose <=> UDP-glucuronate. UDP-glucose + H2O + 2 NAD+ <=> UDP-glucuronate + 2 NADH + 2 H+ (R00286, EC 1.1.1.22). Catalysed by UDPglucose 6-dehydrogenase: CXB49_06315.
- O-Phospho-L-serine <=> L-Serine. O-Phospho-L-serine + H2O <=> L-Serine + Orthophosphate (R00582, EC 3.1.3.3). Catalysed by phosphoserine phosphatase: serB (CXB49_03960).
- Ethanol <=> Acetaldehyde. Ethanol + NAD+ <=> Acetaldehyde + NADH + H+ (R00754, EC 1.1.1.1). Catalysed by S-(hydroxymethyl)glutathione dehydrogenase / alcohol dehydrogenase: CXB49_00600; acetaldehyde dehydrogenase / alcohol dehydrogenase: CXB49_16475; alcohol dehydrogenase: CXB49_08110; alcohol / (R,R)-butanediol / aldehyde dehydrogenase: CXB49_12325.
- D-Fructose 1-phosphate <=> Glycerone phosphate. D-Fructose 1-phosphate <=> Glycerone phosphate + D-Glyceraldehyde (R02568, EC 4.1.2.13). Catalysed by fructose-bisphosphate aldolase, class II: CXB49_20675.
- D-Glucose 1-phosphate <=> alpha-D-Glucose. D-Glucose 1-phosphate + H2O <=> alpha-D-Glucose + Orthophosphate (R00947, EC 3.1.3.10). Catalysed by glucose-1-phosphatase: CXB49_14565.
- beta-D-Glucose <=> beta-D-Glucose 6-phosphate. ATP + beta-D-Glucose <=> ADP + beta-D-Glucose 6-phosphate (R01600, EC 2.7.1.2). Catalysed by glucokinase: CXB49_20300.
- alpha-D-Glucose <=> alpha-D-Glucose 6-phosphate. ATP + alpha-D-Glucose <=> ADP + alpha-D-Glucose 6-phosphate (R01786, EC 2.7.1.2). Catalysed by glucokinase: CXB49_20300.
- D-Glucose 1-phosphate <=> alpha-D-Glucose 6-phosphate (R00959, EC 5.4.2.2). Catalysed by phosphomannomutase / phosphoglucomutase: CXB49_11800.
- Butanal <=> Butanoyl-CoA. Butanal + CoA + NAD+ <=> Butanoyl-CoA + NADH + H+ (R01172, EC 1.2.1.10). Catalysed by acetaldehyde dehydrogenase / alcohol dehydrogenase: CXB49_16475; acetaldehyde dehydrogenase: CXB49_03855.
- Cholesterol <=> Cholest-4-en-3-one. Cholesterol + Oxygen <=> Cholest-4-en-3-one + Hydrogen peroxide (R01459, EC 1.1.3.6). Catalysed by cholesterol oxidase: CXB49_11075.
- Pyridoxamine <=> Pyridoxal. Pyridoxamine + H2O + Oxygen <=> Pyridoxal + Ammonia + Hydrogen peroxide (R01710, EC 1.4.3.5). Catalysed by pyridoxamine 5'-phosphate oxidase: pdxH (CXB49_20395).
- Pyridoxine <=> Pyridoxal. Pyridoxine + Oxygen <=> Pyridoxal + Hydrogen peroxide (R01711, EC 1.4.3.5). Catalysed by pyridoxamine 5'-phosphate oxidase: pdxH.
- L-Homoserine <=> O-Phospho-L-homoserine. ATP + L-Homoserine <=> ADP + O-Phospho-L-homoserine (R01771, EC 2.7.1.39). Catalysed by homoserine kinase type II: thrB (CXB49_00755).
- O-Phospho-L-homoserine <=> L-Threonine. O-Phospho-L-homoserine + H2O <=> L-Threonine + Orthophosphate (R01466, EC 4.2.3.1). Catalysed by threonine synthase: CXB49_17265.
- L-Threonine <=> Glycine. L-Threonine <=> Glycine + Acetaldehyde (R00751, EC 4.1.2.48). Catalysed by threonine aldolase: CXB49_19495.
- L-Homoserine <=> L-Aspartate 4-semialdehyde. L-Homoserine + NAD+ <=> L-Aspartate 4-semialdehyde + NADH + H+ (R01773, EC 1.1.1.3). Catalysed by homoserine dehydrogenase: CXB49_17275.
- L-Homoserine <=> L-Aspartate 4-semialdehyde. L-Homoserine + NADP+ <=> L-Aspartate 4-semialdehyde + NADPH + H+ (R01775, EC 1.1.1.3). Catalysed by homoserine dehydrogenase: CXB49_17275.
- L-Homoserine <=> O-Succinyl-L-homoserine. Succinyl-CoA + L-Homoserine <=> CoA + O-Succinyl-L-homoserine (R01777, EC 2.3.1.46). Catalysed by homoserine O-acetyltransferase/O-succinyltransferase: CXB49_00815.
- N-Succinyl-LL-2,6-diaminoheptanedioate <=> LL-2,6-Diaminoheptanedioate. N-Succinyl-LL-2,6-diaminoheptanedioate + H2O <=> Succinate + LL-2,6-Diaminoheptanedioate (R02734, EC 3.5.1.18). Catalysed by succinyl-diaminopimelate desuccinylase: CXB49_15170.
- LL-2,6-Diaminoheptanedioate <=> meso-2,6-Diaminoheptanedioate (R02735, EC 5.1.1.7). Catalysed by diaminopimelate epimerase: CXB49_09235.
- meso-2,6-Diaminoheptanedioate <=> L-Lysine. meso-2,6-Diaminoheptanedioate <=> L-Lysine + CO2 (R00451, EC 4.1.1.20). Catalysed by diaminopimelate decarboxylase: CXB49_02635.
- D-Fructose <=> D-Fructose 1-phosphate. Protein N(pi)-phospho-L-histidine + D-Fructose <=> Protein histidine + D-Fructose 1-phosphate (R03232, EC 2.7.1.202). Catalysed by fructose PTS system EIIB component: CXB49_16260; fructose PTS system EIIBC or EIIC component: CXB49_06250.
- 2-Carboxy-2,5-dihydro-5-oxofuran-2-acetate <=> 2-Oxo-2,3-dihydrofuran-5-acetate. 2-Carboxy-2,5-dihydro-5-oxofuran-2-acetate <=> 2-Oxo-2,3-dihydrofuran-5-acetate + CO2 (R03470, EC 4.1.1.44). Catalysed by 4-carboxymuconolactone decarboxylase: CXB49_05085.
- 3-Hydroxy-3-(4-methylpent-3-en-1-yl)glutaryl-CoA <=> 7-Methyl-3-oxo-6-octenoyl-CoA. 3-Hydroxy-3-(4-methylpent-3-en-1-yl)glutaryl-CoA <=> 7-Methyl-3-oxo-6-octenoyl-CoA + Acetate (R08090, EC 4.1.3.4). Catalysed by hydroxymethylglutaryl-CoA lyase: CXB49_13555.
- 7-Methyl-3-oxo-6-octenoyl-CoA <=> 5-Methylhex-4-enoyl-CoA + Acetyl-CoA. 7-Methyl-3-oxo-6-octenoyl-CoA + CoA <=> 5-Methylhex-4-enoyl-CoA + Acetyl-CoA (R08091, EC 2.3.1.16). Catalysed by acetyl-CoA acyltransferase: CXB49_08145.
- 5-Methyl-3-oxo-4-hexenoyl-CoA <=> 3-Methylcrotonyl-CoA. 5-Methyl-3-oxo-4-hexenoyl-CoA + CoA <=> 3-Methylcrotonyl-CoA + Acetyl-CoA (R08095, EC 2.3.1.16). Catalysed by acetyl-CoA acyltransferase: CXB49_08145.
- 2-Chloromaleylacetate <=> 2-Maleylacetate. 2-Chloromaleylacetate + NADH <=> 2-Maleylacetate + NAD+ + Cl- (R05355, EC 1.3.1.32). Catalysed by maleylacetate reductase: CXB49_05330.
- O-Phospho-L-serine <=> 3-Phosphonooxypyruvate. O-Phospho-L-serine + 2-Oxoglutarate <=> 3-Phosphonooxypyruvate + L-Glutamate (R04173, EC 2.6.1.52). Catalysed by phosphoserine aminotransferase: CXB49_09350.
- 2,3,4,5-Tetrahydrodipicolinate <=> (2S,4S)-4-Hydroxy-2,3,4,5-tetrahydrodipicolinate. 2,3,4,5-Tetrahydrodipicolinate + NAD+ + H2O <=> (2S,4S)-4-Hydroxy-2,3,4,5-tetrahydrodipicolinate + NADH + H+ (R04198, EC 1.17.1.8). Catalysed by 4-hydroxy-tetrahydrodipicolinate reductase: CXB49_13390.
- 2,3,4,5-Tetrahydrodipicolinate <=> (2S,4S)-4-Hydroxy-2,3,4,5-tetrahydrodipicolinate. 2,3,4,5-Tetrahydrodipicolinate + NADP+ + H2O <=> (2S,4S)-4-Hydroxy-2,3,4,5-tetrahydrodipicolinate + NADPH + H+ (R04199, EC 1.17.1.8). Catalysed by 4-hydroxy-tetrahydrodipicolinate reductase: CXB49_13390.
- Protoanemonin <=> cis-Acetylacrylate. Protoanemonin + H2O <=> cis-Acetylacrylate (R05510, EC 3.1.1.45). Catalysed by carboxymethylenebutenolidase: CXB49_05445.
- 2-Bromomaleylacetate <=> 2-Maleylacetate. 2-Bromomaleylacetate + NADH + H+ <=> 2-Maleylacetate + NAD+ + Bromide (R07781, EC 1.3.1.32). Catalysed by maleylacetate reductase: CXB49_05330.
- 2,3,4,5-Tetrahydrodipicolinate <=> N-Succinyl-2-L-amino-6-oxoheptanedioate. Succinyl-CoA + 2,3,4,5-Tetrahydrodipicolinate + H2O <=> CoA + N-Succinyl-2-L-amino-6-oxoheptanedioate (R04365, EC 2.3.1.117). Catalysed by 2,3,4,5-tetrahydropyridine-2,6-dicarboxylate N-succinyltransferase: dapD (CXB49_22020).
- N-Succinyl-LL-2,6-diaminoheptanedioate <=> N-Succinyl-2-L-amino-6-oxoheptanedioate. N-Succinyl-LL-2,6-diaminoheptanedioate + 2-Oxoglutarate <=> N-Succinyl-2-L-amino-6-oxoheptanedioate + L-Glutamate (R04475, EC 2.6.1.17). Catalysed by N-succinyldiaminopimelate aminotransferase: CXB49_22025.
- cis-4-Carboxymethylenebut-2-en-4-olide <=> 2-Maleylacetate. cis-4-Carboxymethylenebut-2-en-4-olide + H2O <=> 2-Maleylacetate (R03893, EC 3.1.1.45). Catalysed by carboxymethylenebutenolidase: CXB49_05445.
- Chloroacetic acid <=> Glycolate. Chloroacetic acid + H2O <=> Glycolate + Hydrochloric acid (R05287, EC 3.8.1.2). Catalysed by 2-haloacid dehalogenase: CXB49_01260.
- trans-3-Chloro-2-propene-1-ol <=> trans-3-Chloroallyl aldehyde. trans-3-Chloro-2-propene-1-ol + NAD+ <=> trans-3-Chloroallyl aldehyde + NADH + H+ (R05233, EC 1.1.1.1). Catalysed by S-(hydroxymethyl)glutathione dehydrogenase / alcohol dehydrogenase: CXB49_00600; acetaldehyde dehydrogenase / alcohol dehydrogenase: CXB49_16475; alcohol dehydrogenase: CXB49_08110.
- cis-3-Chloro-2-propene-1-ol <=> cis-3-Chloroallyl aldehyde. cis-3-Chloro-2-propene-1-ol + NAD+ <=> cis-3-Chloroallyl aldehyde + NADH + H+ (R05234, EC 1.1.1.1). Catalysed by S-(hydroxymethyl)glutathione dehydrogenase / alcohol dehydrogenase: CXB49_00600; acetaldehyde dehydrogenase / alcohol dehydrogenase: CXB49_16475; alcohol dehydrogenase: CXB49_08110.
- Benzoylacetyl-CoA <=> Benzoyl-CoA. Benzoylacetyl-CoA + CoA <=> Benzoyl-CoA + Acetyl-CoA (R05506, EC 2.3.1.16). Catalysed by acetyl-CoA acyltransferase: CXB49_08145.
- cis-2-Chloro-4-carboxymethylenebut-2-en-1,4-olide <=> 2-Chloromaleylacetate. cis-2-Chloro-4-carboxymethylenebut-2-en-1,4-olide + H2O <=> 2-Chloromaleylacetate (R05511, EC 3.1.1.45). Catalysed by carboxymethylenebutenolidase: CXB49_05445.
- trans-4-Carboxymethylenebut-2-en-4-olide <=> 2-Maleylacetate. trans-4-Carboxymethylenebut-2-en-4-olide + H2O <=> 2-Maleylacetate (R06838, EC 3.1.1.45). Catalysed by carboxymethylenebutenolidase: CXB49_05445.
- 2,5-Dichloro-carboxymethylenebut-2-en-4-olide <=> 2,5-Dichloro-4-oxohex-2-enedioate. 2,5-Dichloro-carboxymethylenebut-2-en-4-olide + H2O <=> 2,5-Dichloro-4-oxohex-2-enedioate (R06835, EC 3.1.1.45). Catalysed by carboxymethylenebutenolidase: CXB49_05445.
- 2,5-Dichloro-4-oxohex-2-enedioate <=> 2-Chloro-3-oxoadipate. 2,5-Dichloro-4-oxohex-2-enedioate + 2 NADH + 2 H+ <=> 2-Chloro-3-oxoadipate + Hydrochloric acid + 2 NAD+ (R06848, EC 1.3.1.32). Catalysed by maleylacetate reductase: CXB49_05330.
- 1-Hydroxymethylnaphthalene <=> 1-Naphthaldehyde. 1-Hydroxymethylnaphthalene + NAD+ <=> 1-Naphthaldehyde + NADH + H+ (R06917, EC 1.1.1.1). Catalysed by S-(hydroxymethyl)glutathione dehydrogenase / alcohol dehydrogenase: CXB49_00600; acetaldehyde dehydrogenase / alcohol dehydrogenase: CXB49_16475; alcohol dehydrogenase: CXB49_08110.
- (2-Naphthyl)methanol <=> 2-Naphthaldehyde. (2-Naphthyl)methanol + NAD+ <=> 2-Naphthaldehyde + NADH + H+ (R06927, EC 1.1.1.1). Catalysed by S-(hydroxymethyl)glutathione dehydrogenase / alcohol dehydrogenase: CXB49_00600; acetaldehyde dehydrogenase / alcohol dehydrogenase: CXB49_16475; alcohol dehydrogenase: CXB49_08110.
- 2-Phenylacetamide <=> Phenylacetic acid. 2-Phenylacetamide + H2O <=> Phenylacetic acid + Ammonia (R02540, EC 3.5.1.4). Catalysed by amidase: CXB49_01515, CXB49_04030.
- Benzamide <=> Benzoate. Benzamide + H2O <=> Benzoate + Ammonia (R05590, EC 3.5.1.4). Catalysed by amidase: CXB49_01515, CXB49_04030.
- Trinitrotoluene <=> 4-Hydroxylamino-2,6-dinitrotoluene. Trinitrotoluene + 2 NADPH + 2 H+ <=> 4-Hydroxylamino-2,6-dinitrotoluene + 2 NADP+ + H2O (R08014, EC 1.-.-.-). Catalysed by N-ethylmaleimide reductase: CXB49_01620, CXB49_04040, CXB49_07360.
- Trinitrotoluene <=> 4-Hydroxylamino-2,6-dinitrotoluene. Trinitrotoluene + 2 NADH + 2 H+ <=> 4-Hydroxylamino-2,6-dinitrotoluene + 2 NAD+ + H2O (R08017, EC 1.-.-.-). Catalysed by N-ethylmaleimide reductase: CXB49_01620, CXB49_04040, CXB49_07360.
- Trinitrotoluene <=> 2-Hydroxylamino-4,6-dinitrotoluene. Trinitrotoluene + 2 NADH + 2 H+ <=> 2-Hydroxylamino-4,6-dinitrotoluene + 2 NAD+ + H2O (R08042, EC 1.-.-.-). Catalysed by N-ethylmaleimide reductase: CXB49_01620, CXB49_04040, CXB49_07360.
- 5-Fluoromuconolactone <=> 2-Maleylacetate. 5-Fluoromuconolactone + H2O <=> 2-Maleylacetate + Hydrofluoric acid (R08120, EC 3.1.1.45). Catalysed by carboxymethylenebutenolidase: CXB49_05445.
- 4-Fluoromuconolactone <=> 2-Maleylacetate. 4-Fluoromuconolactone + H2O <=> 2-Maleylacetate + Hydrofluoric acid (R08121, EC 3.1.1.45). Catalysed by carboxymethylenebutenolidase: CXB49_05445.
- 2,3,5-Trichlorodienelactone <=> 2,3,5-Trichloromaleylacetate. 2,3,5-Trichlorodienelactone + H2O <=> 2,3,5-Trichloromaleylacetate (R09136, EC 3.1.1.45). Catalysed by carboxymethylenebutenolidase: CXB49_05445.
- 2,3,5-Trichloromaleylacetate <=> 2,4-Dichloro-3-oxoadipate. 2,3,5-Trichloromaleylacetate + 2 NADH + 2 H+ <=> 2,4-Dichloro-3-oxoadipate + 2 NAD+ + Hydrochloric acid (R09137, EC 1.3.1.32). Catalysed by maleylacetate reductase: CXB49_05330.
- 2,3,5-Trichloromaleylacetate <=> 2,4-Dichloro-3-oxoadipate. 2,3,5-Trichloromaleylacetate + 2 NADPH + 2 H+ <=> 2,4-Dichloro-3-oxoadipate + 2 NADP+ + Hydrochloric acid (R09138, EC 1.3.1.32). Catalysed by maleylacetate reductase: CXB49_05330.
- 3-Chloro-2-methyldienelactone <=> 3-Chloro-2-methylmaleylacetate. 3-Chloro-2-methyldienelactone + H2O <=> 3-Chloro-2-methylmaleylacetate (R09220, EC 3.1.1.45). Catalysed by carboxymethylenebutenolidase: CXB49_05445.
- 2-Chloro-5-methyl-cis-dienelactone <=> 2-Chloro-5-methylmaleylacetate. 2-Chloro-5-methyl-cis-dienelactone + H2O <=> 2-Chloro-5-methylmaleylacetate (R09222, EC 3.1.1.45). Catalysed by carboxymethylenebutenolidase: CXB49_05445.
- 2-Chloro-5-methylmaleylacetate <=> 5-Methylmaleylacetate. 2-Chloro-5-methylmaleylacetate + NADH + H+ <=> 5-Methylmaleylacetate + NAD+ + Hydrochloric acid (R09223, EC 1.3.1.32). Catalysed by maleylacetate reductase: CXB49_05330.
- 5-Methylmaleylacetate <=> 2-Methyl-3-oxoadipate. 5-Methylmaleylacetate + NADH + H+ <=> 2-Methyl-3-oxoadipate + NAD+ (R09224, EC 1.3.1.32). Catalysed by maleylacetate reductase: CXB49_05330.
- 2,6-Dihydroxybenzoate <=> Resorcinol. 2,6-Dihydroxybenzoate <=> Resorcinol + CO2 (R11353, EC 4.1.1.103). Catalysed by gamma-resorcylate decarboxylase: CXB49_05340.
- 3,24-Dioxocholest-4-en-26-oyl-CoA <=> 3-Oxochol-4-en-24-oyl-CoA. 3,24-Dioxocholest-4-en-26-oyl-CoA + CoA <=> 3-Oxochol-4-en-24-oyl-CoA + Propanoyl-CoA (R13467, EC 2.3.1.16). Catalysed by acetyl-CoA acyltransferase: CXB49_08145.
- 3,22-Dioxochol-4-en-24-oyl-CoA <=> 3-Oxopregnene-20-carboxyl-CoA. 3,22-Dioxochol-4-en-24-oyl-CoA + CoA <=> 3-Oxopregnene-20-carboxyl-CoA + Acetyl-CoA (R13471, EC 2.3.1.16). Catalysed by acetyl-CoA acyltransferase: CXB49_08145.
- 3-[(3aS,4S,5R,7aS)-5-Hydroxy-7a-methyl-1-oxooctahydro-1H-inden-4-yl]-3-oxopropanoyl-CoA <=> (3aS,4S,5R,7aS)-5-Hydroxy-7a-methyl-1-oxooctahydro-1H-indene-4-carboxyl-CoA + Acetyl-CoA. 3-[(3aS,4S,5R,7aS)-5-Hydroxy-7a-methyl-1-oxooctahydro-1H-inden-4-yl]-3-oxopropanoyl-CoA + CoA <=> (3aS,4S,5R,7aS)-5-Hydroxy-7a-methyl-1-oxooctahydro-1H-indene-4-carboxyl-CoA + Acetyl-CoA (R13479, EC 2.3.1.16). Catalysed by acetyl-CoA acyltransferase: CXB49_08145.
- 9-Carboxy-6-methyl-3,7-dioxononanoyl-CoA <=> 7-Carboxy-4-methyl-5-oxoheptanoyl-CoA. 9-Carboxy-6-methyl-3,7-dioxononanoyl-CoA + CoA <=> 7-Carboxy-4-methyl-5-oxoheptanoyl-CoA + Acetyl-CoA (R13483, EC 2.3.1.16). Catalysed by acetyl-CoA acyltransferase: CXB49_08145.

[Other genes on the map]
- fdx (CXB49_16740): ISC system 2Fe-2S type ferredoxin [K04755]

Name of this pathway: Microbial metabolism in diverse environments - Chromobacterium sp. ATCC 53434
KEGG pathway chro01120

[Modules complete in this genome]
- Pentose phosphate pathway, non-oxidative phase, fructose-6P => ribose-5P (M00007)
- Entner-Doudoroff pathway, glucose-6P => glyceraldehyde-3P + pyruvate (M00008)
- Assimilatory nitrate reduction, nitrate => ammonia (M00531)
- Phosphate acetyltransferase-acetate kinase pathway, acetyl-CoA => acetate (M00579)
- CAM (Crassulacean acid metabolism), dark (M00168)
- Methylcitrate cycle (M00982)
